Biosynthesis of secondary metabolites - Fusobacterium vincentii 3_1_36A2
KEGG pathway fnc01110
Organism: Fusobacterium vincentii 3_1_36A2 (Prokaryotes > Bacteria > Fusobacteriota > Fusobacterium)
Genes are placed on KEGG's reference pathway by orthology. The organism may not use every step.
Class: Pathway map

[Riboflavin biosynthesis, plants and bacteria, GTP => riboflavin/FMN/FAD (module M00125, partly present)]
(1) GTP <=> 2,5-Diamino-6-(5-phospho-D-ribosylamino)pyrimidin-4(3H)-one. GTP + 4 H2O <=> Formate + 2,5-Diamino-6-(5-phospho-D-ribosylamino)pyrimidin-4(3H)-one + 2 Orthophosphate (R00425, EC 3.5.4.25). Catalysed by 3,4-dihydroxy 2-butanone 4-phosphate synthase / GTP cyclohydrolase II: HMPREF0946_01196.
(2) 2,5-Diamino-6-(5-phospho-D-ribosylamino)pyrimidin-4(3H)-one <=> 5-Amino-6-(5'-phosphoribosylamino)uracil. 2,5-Diamino-6-(5-phospho-D-ribosylamino)pyrimidin-4(3H)-one + H2O <=> 5-Amino-6-(5'-phosphoribosylamino)uracil + Ammonia (R03459, EC 3.5.4.26). Catalysed by diaminohydroxyphosphoribosylaminopyrimidine deaminase / 5-amino-6-(5-phosphoribosylamino)uracil reductase: HMPREF0946_01194.
(3) 5-Amino-6-(5'-phosphoribosylamino)uracil <=> 5-Amino-6-(5'-phospho-D-ribitylamino)uracil. 5-Amino-6-(5'-phospho-D-ribitylamino)uracil + NADP+ <=> 5-Amino-6-(5'-phosphoribosylamino)uracil + NADPH + H+ (R03458, EC 1.1.1.193). Catalysed by diaminohydroxyphosphoribosylaminopyrimidine deaminase / 5-amino-6-(5-phosphoribosylamino)uracil reductase: HMPREF0946_01194.
(4) 5-Amino-6-(5'-phospho-D-ribitylamino)uracil <=> 5-Amino-6-(1-D-ribitylamino)uracil. Reaction R07280. No gene is listed for this step.
(5) New starting compound: D-Ribulose 5-phosphate <=> L-3,4-Dihydroxybutan-2-one 4-phosphate. D-Ribulose 5-phosphate <=> L-3,4-Dihydroxybutan-2-one 4-phosphate + Formate (R07281, EC 4.1.99.12). Catalysed by 3,4-dihydroxy 2-butanone 4-phosphate synthase / GTP cyclohydrolase II: HMPREF0946_01196.
(6) 5-Amino-6-(1-D-ribitylamino)uracil + L-3,4-Dihydroxybutan-2-one 4-phosphate <=> 6,7-Dimethyl-8-(D-ribityl)lumazine. 5-Amino-6-(1-D-ribitylamino)uracil + L-3,4-Dihydroxybutan-2-one 4-phosphate <=> 6,7-Dimethyl-8-(D-ribityl)lumazine + 2 H2O + Orthophosphate (R04457, EC 2.5.1.78). Catalysed by 6,7-dimethyl-8-ribityllumazine synthase: HMPREF0946_01193.
(7) 6,7-Dimethyl-8-(D-ribityl)lumazine <=> Riboflavin. 2 6,7-Dimethyl-8-(D-ribityl)lumazine <=> Riboflavin + 5-Amino-6-(1-D-ribitylamino)uracil (R00066, EC 2.5.1.9). Catalysed by riboflavin synthase: HMPREF0946_01195.
(8) Riboflavin <=> FMN. ATP + Riboflavin <=> ADP + FMN (R00549, EC 2.7.1.26). Catalysed by riboflavin kinase / FMN adenylyltransferase: HMPREF0946_00189.
(9) FMN <=> FAD. ATP + FMN <=> Diphosphate + FAD (R00161, EC 2.7.7.2). Catalysed by riboflavin kinase / FMN adenylyltransferase: HMPREF0946_00189.

[C5 isoprenoid biosynthesis, non-mevalonate pathway (module M00096, partly present)]
(1) D-Glyceraldehyde 3-phosphate + Pyruvate <=> 1-Deoxy-D-xylulose 5-phosphate. Pyruvate + D-Glyceraldehyde 3-phosphate <=> 1-Deoxy-D-xylulose 5-phosphate + CO2 (R05636, EC 2.2.1.7). Catalysed by 1-deoxy-D-xylulose-5-phosphate synthase: HMPREF0946_00665, HMPREF0946_01149.
(2) 1-Deoxy-D-xylulose 5-phosphate <=> 2-C-Methyl-D-erythritol 4-phosphate. 2-C-Methyl-D-erythritol 4-phosphate + NADP+ <=> 1-Deoxy-D-xylulose 5-phosphate + NADPH + H+ (R05688, EC 1.1.1.267). Catalysed by 1-deoxy-D-xylulose-5-phosphate reductoisomerase: HMPREF0946_00783.
(3) 2-C-Methyl-D-erythritol 4-phosphate <=> 4-(Cytidine 5'-diphospho)-2-C-methyl-D-erythritol. 2-C-Methyl-D-erythritol 4-phosphate + CTP <=> 4-(Cytidine 5'-diphospho)-2-C-methyl-D-erythritol + Diphosphate (R05633, EC 2.7.7.60). Catalysed by 2-C-methyl-D-erythritol 4-phosphate cytidylyltransferase: HMPREF0946_01731.
(4) 4-(Cytidine 5'-diphospho)-2-C-methyl-D-erythritol <=> 2-Phospho-4-(cytidine 5'-diphospho)-2-C-methyl-D-erythritol. 4-(Cytidine 5'-diphospho)-2-C-methyl-D-erythritol + ATP <=> 2-Phospho-4-(cytidine 5'-diphospho)-2-C-methyl-D-erythritol + ADP (R05634, EC 2.7.1.148). Catalysed by 4-diphosphocytidyl-2-C-methyl-D-erythritol kinase: HMPREF0946_01883.
(5) 2-Phospho-4-(cytidine 5'-diphospho)-2-C-methyl-D-erythritol <=> 2-C-Methyl-D-erythritol 2,4-cyclodiphosphate. 2-Phospho-4-(cytidine 5'-diphospho)-2-C-methyl-D-erythritol <=> 2-C-Methyl-D-erythritol 2,4-cyclodiphosphate + CMP (R05637, EC 4.6.1.12). Catalysed by 2-C-methyl-D-erythritol 2,4-cyclodiphosphate synthase: HMPREF0946_02071.
(6) 2-C-Methyl-D-erythritol 2,4-cyclodiphosphate <=> 1-Hydroxy-2-methyl-2-butenyl 4-diphosphate. 2-C-Methyl-D-erythritol 2,4-cyclodiphosphate + 2 Reduced ferredoxin <=> 1-Hydroxy-2-methyl-2-butenyl 4-diphosphate + H2O + 2 Oxidized ferredoxin (R08689, EC 1.17.7.1). Catalysed by (E)-4-hydroxy-3-methylbut-2-enyl-diphosphate synthase: HMPREF0946_00034. Alternatively: 1-Hydroxy-2-methyl-2-butenyl 4-diphosphate + H2O + Oxidized flavodoxin <=> 2-C-Methyl-D-erythritol 2,4-cyclodiphosphate + Reduced flavodoxin (R10859, EC 1.17.7.3). Catalysed by (E)-4-hydroxy-3-methylbut-2-enyl-diphosphate synthase: HMPREF0946_00034.
(7) 1-Hydroxy-2-methyl-2-butenyl 4-diphosphate <=> Isopentenyl diphosphate. Reaction R05884. No gene is listed for this step.
(8) Isopentenyl diphosphate <=> Dimethylallyl diphosphate. Reaction R01123. No gene is listed for this step.

[Siroheme biosynthesis, glutamyl-tRNA => siroheme (module M00846, partly present)]
(1) L-Glutamyl-tRNA(Glu) <=> (S)-4-Amino-5-oxopentanoate. L-Glutamyl-tRNA(Glu) + NADPH + H+ <=> (S)-4-Amino-5-oxopentanoate + tRNA(Glu) + NADP+ (R04109, EC 1.2.1.70). Catalysed by glutamyl-tRNA reductase: HMPREF0946_00634.
(2) (S)-4-Amino-5-oxopentanoate <=> 5-Aminolevulinate. 5-Aminolevulinate <=> (S)-4-Amino-5-oxopentanoate (R02272, EC 5.4.3.8). Catalysed by glutamate-1-semialdehyde 2,1-aminomutase: HMPREF0946_00086.
(3) 5-Aminolevulinate <=> Porphobilinogen. 2 5-Aminolevulinate <=> Porphobilinogen + 2 H2O (R00036, EC 4.2.1.24). Catalysed by porphobilinogen synthase: HMPREF0946_00017.
(4) Porphobilinogen <=> Hydroxymethylbilane. 4 Porphobilinogen + H2O <=> Hydroxymethylbilane + 4 Ammonia (R00084, EC 2.5.1.61). Catalysed by hydroxymethylbilane synthase: HMPREF0946_00635.
(5) Hydroxymethylbilane <=> Uroporphyrinogen III. Hydroxymethylbilane <=> Uroporphyrinogen III + H2O (R03165, EC 4.2.1.75). Catalysed by uroporphyrinogen III methyltransferase / synthase: HMPREF0946_00636.
(6) Uroporphyrinogen III <=> Precorrin 2. 2 S-Adenosyl-L-methionine + Uroporphyrinogen III <=> 2 S-Adenosyl-L-homocysteine + Precorrin 2 (R03194, EC 2.1.1.107). Catalysed by uroporphyrinogen III methyltransferase / synthase: HMPREF0946_00636.
(7) Precorrin 2 <=> Sirohydrochlorin. Precorrin 2 + NAD+ <=> Sirohydrochlorin + NADH + H+ (R03947, EC 1.3.1.76). Catalysed by precorrin-2 dehydrogenase: HMPREF0946_00085.
(8) Sirohydrochlorin <=> Siroheme. Reaction R02864. No gene is listed for this step.

[Shikimate pathway, phosphoenolpyruvate + erythrose-4P => chorismate (module M00022, partly present)]
(1) Phosphoenolpyruvate + D-Erythrose 4-phosphate <=> 2-Dehydro-3-deoxy-D-arabino-heptonate 7-phosphate. Phosphoenolpyruvate + D-Erythrose 4-phosphate + H2O <=> 2-Dehydro-3-deoxy-D-arabino-heptonate 7-phosphate + Orthophosphate (R01826, EC 2.5.1.54). Catalysed by 3-deoxy-7-phosphoheptulonate synthase: HMPREF0946_01724.
(2) 2-Dehydro-3-deoxy-D-arabino-heptonate 7-phosphate <=> 3-Dehydroquinate. Reaction R03083. No gene is listed for this step.
(3) 3-Dehydroquinate <=> 3-Dehydroshikimate. 3-Dehydroquinate <=> 3-Dehydroshikimate + H2O (R03084, EC 4.2.1.10). Catalysed by 3-dehydroquinate dehydratase II: HMPREF0946_01903.
(4) 3-Dehydroshikimate <=> Shikimate. Reaction R02413. No gene is listed for this step.
(5) Shikimate <=> Shikimate 3-phosphate. ATP + Shikimate <=> ADP + Shikimate 3-phosphate (R02412, EC 2.7.1.71). Catalysed by shikimate kinase: HMPREF0946_00301.
(6) Shikimate 3-phosphate <=> 5-O-(1-Carboxyvinyl)-3-phosphoshikimate. Phosphoenolpyruvate + Shikimate 3-phosphate <=> Orthophosphate + 5-O-(1-Carboxyvinyl)-3-phosphoshikimate (R03460, EC 2.5.1.19). Catalysed by 3-phosphoshikimate 1-carboxyvinyltransferase: HMPREF0946_00404.
(7) 5-O-(1-Carboxyvinyl)-3-phosphoshikimate <=> Chorismate. 5-O-(1-Carboxyvinyl)-3-phosphoshikimate <=> Chorismate + Orthophosphate (R01714, EC 4.2.3.5). Catalysed by chorismate synthase: HMPREF0946_00405.

[Trehalose biosynthesis, D-glucose-1P => trehalose (module M00565, partly present)]
(1) D-Glucose 1-phosphate <=> ADP-glucose. ATP + D-Glucose 1-phosphate <=> Diphosphate + ADP-glucose (R00948, EC 2.7.7.27). Catalysed by glucose-1-phosphate adenylyltransferase: HMPREF0946_00329, HMPREF0946_00330.
(2) ADP-glucose <=> Amylose. ADP-glucose + Amylose <=> ADP + Amylose (R02421, EC 2.4.1.21). Catalysed by starch synthase: HMPREF0946_00328.
(3) Amylose <=> Starch (R02110, EC 2.4.1.18). Catalysed by 1,4-alpha-glucan branching enzyme: HMPREF0946_00331.
(4) Starch <=> Maltodextrin. Starch + n H2O <=> (n+1) Maltodextrin (R11261, EC 3.2.1.68). Catalysed by isoamylase: HMPREF0946_00280.
(5) Maltodextrin <=> 1-alpha-D-[(1->4)-alpha-D-Glucosyl](n-1)-alpha-D-glucopyranoside. Reaction R01824. No gene is listed for this step.
(6) 1-alpha-D-[(1->4)-alpha-D-Glucosyl](n-1)-alpha-D-glucopyranoside <=> alpha,alpha-Trehalose. Reaction R11256. No gene is listed for this step.

[C10-C20 isoprenoid biosynthesis, bacteria (module M00364, partly present)]
(1) Dimethylallyl diphosphate + Isopentenyl diphosphate <=> Geranyl diphosphate. Dimethylallyl diphosphate + Isopentenyl diphosphate <=> Diphosphate + Geranyl diphosphate (R01658, EC 2.5.1.1). Catalysed by geranylgeranyl diphosphate synthase, type II: HMPREF0946_00786.
(2) Geranyl diphosphate + Isopentenyl diphosphate <=> trans,trans-Farnesyl diphosphate. Geranyl diphosphate + Isopentenyl diphosphate <=> Diphosphate + trans,trans-Farnesyl diphosphate (R02003, EC 2.5.1.10). Catalysed by geranylgeranyl diphosphate synthase, type II: HMPREF0946_00786.
(3) trans,trans-Farnesyl diphosphate + Isopentenyl diphosphate <=> Geranylgeranyl diphosphate. trans,trans-Farnesyl diphosphate + Isopentenyl diphosphate <=> Diphosphate + Geranylgeranyl diphosphate (R02061, EC 2.5.1.29). Catalysed by geranylgeranyl diphosphate synthase, type II: HMPREF0946_00786.

[dTDP-L-Rha biosynthesis, Glc-1P => dTDP-L-Rha (module M00793, partly present)]
(1) D-Glucose 1-phosphate <=> dTDP-glucose. Reaction R02328. No gene is listed for this step.
(2) dTDP-glucose <=> dTDP-4-oxo-6-deoxy-D-glucose. dTDP-glucose <=> dTDP-4-oxo-6-deoxy-D-glucose + H2O (R06513, EC 4.2.1.46). Catalysed by dTDP-glucose 4,6-dehydratase: HMPREF0946_01277.
(3) dTDP-4-oxo-6-deoxy-D-glucose <=> dTDP-4-dehydro-beta-L-rhamnose (R06514, EC 5.1.3.13). Catalysed by dTDP-4-dehydrorhamnose 3,5-epimerase: HMPREF0946_01297.
(4) dTDP-4-dehydro-beta-L-rhamnose <=> dTDP-L-rhamnose. dTDP-L-rhamnose + NADP+ <=> dTDP-4-dehydro-beta-L-rhamnose + NADPH + H+ (R02777, EC 1.1.1.133). Catalysed by dTDP-4-dehydrorhamnose reductase: HMPREF0946_01296.

[Phenylalanine biosynthesis, chorismate => phenylpyruvate => phenylalanine (module M00024, partly present)]
(1) Chorismate <=> Prephenate (R01715, EC 5.4.99.5). Catalysed by chorismate mutase: HMPREF0946_01177.
(2) Prephenate <=> Phenylpyruvate. Reaction R01373. No gene is listed for this step.
(3) Phenylpyruvate <=> L-Phenylalanine. L-Phenylalanine + 2-Oxoglutarate <=> Phenylpyruvate + L-Glutamate (R00694, EC 2.6.1.1, 2.6.1.57). Catalysed by aspartate aminotransferase: HMPREF0946_00599; aromatic-amino-acid transaminase: HMPREF0946_00904.

[Further reactions]
  Acetyl-CoA <=> Acetoacetyl-CoA. 2 Acetyl-CoA <=> CoA + Acetoacetyl-CoA (R00238, EC 2.3.1.9). Catalysed by acetyl-CoA C-acetyltransferase: HMPREF0946_00048.
  (R)-2,3-Dihydroxy-3-methylbutanoate <=> 3-Methyl-2-oxobutanoic acid. (R)-2,3-Dihydroxy-3-methylbutanoate <=> 3-Methyl-2-oxobutanoic acid + H2O (R04441, EC 4.2.1.9). Catalysed by dihydroxy-acid dehydratase: HMPREF0946_01347.
  (R)-2,3-Dihydroxy-3-methylpentanoate <=> (S)-3-Methyl-2-oxopentanoic acid. (R)-2,3-Dihydroxy-3-methylpentanoate <=> (S)-3-Methyl-2-oxopentanoic acid + H2O (R05070, EC 4.2.1.9). Catalysed by dihydroxy-acid dehydratase: HMPREF0946_01347.
  L-Glutamate <=> L-Glutamyl-tRNA(Glu). tRNA(Glu) + L-Glutamate + ATP <=> L-Glutamyl-tRNA(Glu) + Diphosphate + AMP (R05578, EC 6.1.1.17). Catalysed by glutamyl-tRNA synthetase: HMPREF0946_01981.
  Glycine <=> L-Serine. 5,10-Methylenetetrahydrofolate + Glycine + H2O <=> Tetrahydrofolate + L-Serine (R00945, EC 2.1.2.1). Catalysed by glycine hydroxymethyltransferase: HMPREF0946_01282.
  1,4-Dihydroxy-2-naphthoate + all-trans-Polyprenyl diphosphate <=> Demethylmenaquinol. all-trans-Polyprenyl diphosphate + 1,4-Dihydroxy-2-naphthoate <=> Demethylmenaquinol + Diphosphate + CO2 (R10757, EC 2.5.1.74). Catalysed by 1,4-dihydroxy-2-naphthoate polyprenyltransferase: HMPREF0946_01224.
  Demethylmenaquinol <=> Menaquinol. Demethylmenaquinol + S-Adenosyl-L-methionine <=> Menaquinol + S-Adenosyl-L-homocysteine (R09736, EC 2.1.1.163). Catalysed by demethylmenaquinone methyltransferase / 2-methoxy-6-polyprenyl-1,4-benzoquinol methylase: HMPREF0946_01225.
  2-Methoxy-6-all-trans-polyprenyl-1,4-benzoquinol <=> 5-Methoxy-2-methyl-3-(all-trans-polyprenyl)benzene-1,4-diol. S-Adenosyl-L-methionine + 2-Methoxy-6-all-trans-polyprenyl-1,4-benzoquinol <=> S-Adenosyl-L-homocysteine + 5-Methoxy-2-methyl-3-(all-trans-polyprenyl)benzene-1,4-diol (R09737, EC 2.1.1.201). Catalysed by demethylmenaquinone methyltransferase / 2-methoxy-6-polyprenyl-1,4-benzoquinol methylase: HMPREF0946_01225.
  Anthraniloyl-CoA <=> 2-Methylquinolin-4-ol. Anthraniloyl-CoA + 2 Malonyl-CoA <=> 2-Methylquinolin-4-ol + 3 CO2 + 3 CoA (R12049, EC 2.3.1.-). Catalysed by acyl carrier protein: HMPREF0946_01535.
  L-Methionine <=> S-Adenosyl-L-methionine. Orthophosphate + Diphosphate + S-Adenosyl-L-methionine <=> ATP + L-Methionine + H2O (R00177, EC 2.5.1.6). Catalysed by S-adenosylmethionine synthetase: HMPREF0946_00886.
  Ammonia <=> L-Glutamine. ATP + L-Glutamate + Ammonia <=> ADP + Orthophosphate + L-Glutamine (R00253, EC 6.3.1.2). Catalysed by glutamine synthetase: HMPREF0946_00732.
  L-Glutamine <=> Carbamoyl phosphate. 2 ATP + L-Glutamine + HCO3- + H2O <=> 2 ADP + Orthophosphate + L-Glutamate + Carbamoyl phosphate (R00575, EC 6.3.5.5). Catalysed by carbamoyl-phosphate synthase large subunit: HMPREF0946_01962; carbamoyl-phosphate synthase small subunit: HMPREF0946_01963.
  L-Homoserine <=> O-Phospho-L-homoserine. ATP + L-Homoserine <=> ADP + O-Phospho-L-homoserine (R01771, EC 2.7.1.39). Catalysed by homoserine kinase type II: HMPREF0946_00393.
  Prephenate <=> L-Arogenate. Oxaloacetate + L-Arogenate <=> L-Aspartate + Prephenate (R01731, EC 2.6.1.57). Catalysed by aromatic-amino-acid transaminase: HMPREF0946_00904.
  O-Acetyl-L-serine + Hydrogen sulfide <=> L-Cysteine. O-Acetyl-L-serine + Hydrogen sulfide <=> L-Cysteine + Acetate (R00897, EC 2.5.1.47). Catalysed by cysteine synthase: HMPREF0946_00515, HMPREF0946_00677.
  trans,trans-Farnesyl diphosphate <=> di-trans,poly-cis-Undecaprenyl diphosphate. trans,trans-Farnesyl diphosphate + 8 Isopentenyl diphosphate <=> di-trans,poly-cis-Undecaprenyl diphosphate + 8 Diphosphate (R06447, EC 2.5.1.31). Catalysed by undecaprenyl diphosphate synthase: HMPREF0946_00785.
  Acyl-carrier protein + Malonyl-CoA <=> Malonyl-[acyl-carrier protein]. Malonyl-CoA + Acyl-carrier protein <=> CoA + Malonyl-[acyl-carrier protein] (R01626, EC 2.3.1.39). Catalysed by [acyl-carrier-protein] S-malonyltransferase: HMPREF0946_01536.
  Acetyl-CoA <=> Malonyl-CoA. ATP + Acetyl-CoA + HCO3- <=> ADP + Orthophosphate + Malonyl-CoA (R00742, EC 6.4.1.2). Catalysed by acetyl-CoA carboxylase carboxyl transferase subunit alpha: HMPREF0946_01976; acetyl-CoA carboxylase carboxyl transferase subunit beta: HMPREF0946_01977.
  Acetaldehyde <=> Acetate. Acetaldehyde + NAD+ + H2O <=> Acetate + NADH + H+ (R00710, EC 1.2.1.3). Catalysed by aldehyde dehydrogenase (NAD+): HMPREF0946_00010.
  Malonyl-CoA <=> Dodecanoyl-[acyl-carrier protein]. Malonyl-CoA + Acetyl-CoA <=> Dodecanoyl-[acyl-carrier protein] (R11671). Catalysed by 3-oxoacyl-[acyl-carrier protein] reductase: HMPREF0946_00047; [acyl-carrier-protein] S-malonyltransferase: HMPREF0946_01536.
  L-Aspartate <=> Oxaloacetate. L-Aspartate + 2-Oxoglutarate <=> Oxaloacetate + L-Glutamate (R00355, EC 2.6.1.1). Catalysed by aspartate aminotransferase: HMPREF0946_00599.
  Oxaloacetate <=> Phosphoenolpyruvate. ATP + Oxaloacetate <=> ADP + Phosphoenolpyruvate + CO2 (R00341, EC 4.1.1.49). Catalysed by phosphoenolpyruvate carboxykinase (ATP): HMPREF0946_00565.
  Phosphoenolpyruvate + Glycerone <=> Pyruvate + Glycerone phosphate (R01012, EC 2.7.1.121). Catalysed by phosphoenolpyruvate---glycerone phosphotransferase subunit DhaK: HMPREF0946_01584.
  Pyruvate <=> Phosphoenolpyruvate. ATP + Pyruvate <=> ADP + Phosphoenolpyruvate (R00200, EC 2.7.1.40). Catalysed by pyruvate kinase: HMPREF0946_02061.
  Pyruvate <=> Acetyl-CoA. 2 Reduced ferredoxin + Acetyl-CoA + CO2 + 2 H+ <=> 2 Oxidized ferredoxin + Pyruvate + CoA (R01196, EC 1.2.7.1). Catalysed by pyruvate-ferredoxin/flavodoxin oxidoreductase: HMPREF0946_00616, HMPREF0946_01425.
  L-Tyrosine <=> 3-(4-Hydroxyphenyl)pyruvate. L-Tyrosine + 2-Oxoglutarate <=> 3-(4-Hydroxyphenyl)pyruvate + L-Glutamate (R00734, EC 2.6.1.1, 2.6.1.57). Catalysed by aspartate aminotransferase: HMPREF0946_00599; aromatic-amino-acid transaminase: HMPREF0946_00904.
  Dimethylallyl diphosphate <=> tRNA containing 6-isopentenyladenosine. Dimethylallyl diphosphate + tRNA adenine <=> Diphosphate + tRNA containing 6-isopentenyladenosine (R01122, EC 2.5.1.75). Catalysed by tRNA dimethylallyltransferase: HMPREF0946_01762.
  3-Phospho-D-glycerate <=> 3-Phospho-D-glyceroyl phosphate. ATP + 3-Phospho-D-glycerate <=> ADP + 3-Phospho-D-glyceroyl phosphate (R01512, EC 2.7.2.3). Catalysed by phosphoglycerate kinase: HMPREF0946_00631.
  3-Phospho-D-glycerate <=> 3-Phosphonooxypyruvate. 3-Phospho-D-glycerate + NAD+ <=> 3-Phosphonooxypyruvate + NADH + H+ (R01513, EC 1.1.1.95). Catalysed by D-3-phosphoglycerate dehydrogenase / 2-oxoglutarate reductase: HMPREF0946_01350.
  L-Serine <=> Pyruvate. L-Serine <=> Pyruvate + Ammonia (R00220, EC 4.3.1.17, 4.3.1.19). Catalysed by L-serine dehydratase: HMPREF0946_00557; threonine dehydratase: HMPREF0946_01415.
  L-Cystathionine <=> L-Homocysteine. L-Cystathionine + H2O <=> L-Homocysteine + Ammonia + Pyruvate (R01286, EC 4.4.1.13). Catalysed by cysteine-S-conjugate beta-lyase: HMPREF0946_00231, HMPREF0946_00646.
  L-Homocysteine <=> L-Methionine. 5-Methyltetrahydrofolate + L-Homocysteine <=> Tetrahydrofolate + L-Methionine (R00946, EC 2.1.1.13). Catalysed by 5-methyltetrahydrofolate--homocysteine methyltransferase: HMPREF0946_01525.
  2-Phospho-D-glycerate <=> 3-Phospho-D-glycerate (R01518, EC 5.4.2.11). Catalysed by 2,3-bisphosphoglycerate-dependent phosphoglycerate mutase: HMPREF0946_00215.
  Ammonia <=> L-Glutamine. L-Glutamine + H2O <=> L-Glutamate + Ammonia (R00256, EC 3.5.1.2, 6.3.5.5). Catalysed by glutaminase: HMPREF0946_01413; carbamoyl-phosphate synthase large subunit: HMPREF0946_01962; carbamoyl-phosphate synthase small subunit: HMPREF0946_01963.
  ATP + Glycerol <=> ADP + sn-Glycerol 3-phosphate (R00847, EC 2.7.1.30). Catalysed by glycerol kinase: HMPREF0946_01583.
  Links D-Glyceraldehyde and D-Glycerate. D-Glyceraldehyde + NAD+ + H2O <=> D-Glycerate + NADH + H+ (R01752, EC 1.2.1.3). Catalysed by aldehyde dehydrogenase (NAD+): HMPREF0946_00010.
  Links Triacylglycerol and 1,2-Diacyl-sn-glycerol. Triacylglycerol + H2O <=> 1,2-Diacyl-sn-glycerol + Fatty acid (R02250, EC 3.1.1.3). Catalysed by triacylglycerol lipase: HMPREF0946_00040.
  CDP-diacylglycerol <=> Phosphatidylserine. CDP-diacylglycerol + L-Serine <=> CMP + Phosphatidylserine (R01800, EC 2.7.8.8). Catalysed by CDP-diacylglycerol---serine O-phosphatidyltransferase: HMPREF0946_00457.
  Phosphatidylserine <=> Phosphatidylethanolamine. Phosphatidylserine <=> Phosphatidylethanolamine + CO2 (R02055, EC 4.1.1.65). Catalysed by phosphatidylserine decarboxylase: HMPREF0946_00892.
  Phosphatidate <=> CDP-diacylglycerol. CTP + Phosphatidate <=> Diphosphate + CDP-diacylglycerol (R01799, EC 2.7.7.41). Catalysed by phosphatidate cytidylyltransferase: HMPREF0946_00768, HMPREF0946_00784.
  sn-Glycerol 3-phosphate <=> Glycerone phosphate. sn-Glycerol 3-phosphate + NAD+ <=> Glycerone phosphate + NADH + H+ (R00842, EC 1.1.1.94). Catalysed by glycerol-3-phosphate dehydrogenase (NAD(P)+): HMPREF0946_00379.
  sn-Glycerol 3-phosphate <=> Glycerone phosphate. sn-Glycerol 3-phosphate + NADP+ <=> Glycerone phosphate + NADPH + H+ (R00844, EC 1.1.1.94). Catalysed by glycerol-3-phosphate dehydrogenase (NAD(P)+): HMPREF0946_00379.
  sn-Glycerol 3-phosphate <=> Glycerone phosphate. sn-Glycerol 3-phosphate + FAD <=> Glycerone phosphate + FADH2 (R00848, EC 1.1.5.3). Catalysed by glycerol-3-phosphate dehydrogenase: HMPREF0946_01501.
  sn-Glycerol 3-phosphate <=> 1-Acyl-sn-glycerol 3-phosphate. Acyl phosphate + sn-Glycerol 3-phosphate <=> 1-Acyl-sn-glycerol 3-phosphate + Orthophosphate (R12241, EC 2.3.1.275). Catalysed by acyl phosphate:glycerol-3-phosphate acyltransferase: HMPREF0946_00083.
  D-Ribulose 5-phosphate <=> D-Xylulose 5-phosphate (R01529, EC 5.1.3.1). Catalysed by ribulose-phosphate 3-epimerase: HMPREF0946_00167.
  2-Polyprenyl-6-methoxy-1,4-benzoquinone <=> 2-Polyprenyl-3-methyl-6-methoxy-1,4-benzoquinone. 2-Polyprenyl-6-methoxy-1,4-benzoquinone + S-Adenosyl-L-methionine <=> 2-Polyprenyl-3-methyl-6-methoxy-1,4-benzoquinone + S-Adenosyl-L-homocysteine (R08774). Catalysed by demethylmenaquinone methyltransferase / 2-methoxy-6-polyprenyl-1,4-benzoquinol methylase: HMPREF0946_01225.
  D-Fructose 6-phosphate <=> D-Fructose 1,6-bisphosphate. ATP + D-Fructose 6-phosphate <=> ADP + D-Fructose 1,6-bisphosphate (R00756, EC 2.7.1.11). Catalysed by 6-phosphofructokinase 1: HMPREF0946_01975.
  D-Fructose 1,6-bisphosphate <=> Glycerone phosphate + D-Glyceraldehyde 3-phosphate (R01068, EC 4.1.2.13). Catalysed by fructose-bisphosphate aldolase, class I: HMPREF0946_00985.
  D-Glyceraldehyde 3-phosphate <=> Glycerone phosphate (R01015, EC 5.3.1.1). Catalysed by triosephosphate isomerase (TIM): HMPREF0946_02011.
  D-Glyceraldehyde 3-phosphate <=> 3-Phospho-D-glyceroyl phosphate. D-Glyceraldehyde 3-phosphate + Orthophosphate + NAD+ <=> 3-Phospho-D-glyceroyl phosphate + NADH + H+ (R01061, EC 1.2.1.12). Catalysed by glyceraldehyde 3-phosphate dehydrogenase (phosphorylating): HMPREF0946_00632.
  D-Glyceraldehyde 3-phosphate + D-Fructose 6-phosphate <=> D-Erythrose 4-phosphate + D-Xylulose 5-phosphate. D-Fructose 6-phosphate + D-Glyceraldehyde 3-phosphate <=> D-Erythrose 4-phosphate + D-Xylulose 5-phosphate (R01067, EC 2.2.1.1). Catalysed by transketolase: HMPREF0946_01021, HMPREF0946_01022.
  D-Glyceraldehyde 3-phosphate + Sedoheptulose 7-phosphate <=> D-Xylulose 5-phosphate + D-Ribose 5-phosphate. Sedoheptulose 7-phosphate + D-Glyceraldehyde 3-phosphate <=> D-Ribose 5-phosphate + D-Xylulose 5-phosphate (R01641, EC 2.2.1.1). Catalysed by transketolase: HMPREF0946_01021, HMPREF0946_01022.
  D-Ribose 5-phosphate <=> 5-Phospho-alpha-D-ribose 1-diphosphate. ATP + D-Ribose 5-phosphate <=> AMP + 5-Phospho-alpha-D-ribose 1-diphosphate (R01049, EC 2.7.6.1). Catalysed by ribose-phosphate pyrophosphokinase: HMPREF0946_02090.
  D-Ribose 5-phosphate <=> D-Ribulose 5-phosphate (R01056, EC 5.3.1.6). Catalysed by ribose 5-phosphate isomerase B: HMPREF0946_01622.
  D-Fructose 6-phosphate <=> D-Fructose 1,6-bisphosphate. D-Fructose 1,6-bisphosphate + H2O <=> D-Fructose 6-phosphate + Orthophosphate (R00762, EC 3.1.3.11). Catalysed by fructose-1,6-bisphosphatase II: HMPREF0946_00606; fructose-1,6-bisphosphatase III: HMPREF0946_00279.
  L-Arginine <=> Agmatine. L-Arginine <=> Agmatine + CO2 (R00566, EC 4.1.1.19). Catalysed by arginine decarboxylase: HMPREF0946_00053.
  D-Glucose 1-phosphate <=> alpha-D-Glucose 6-phosphate (R00959, EC 5.4.2.2). Catalysed by phosphoglucomutase: HMPREF0946_00100.
  alpha-D-Glucose 6-phosphate <=> beta-D-Glucose 6-phosphate (R02739, EC 5.3.1.9). Catalysed by glucose-6-phosphate isomerase: HMPREF0946_01935.
  alpha-D-Glucose 6-phosphate <=> beta-D-Fructose 6-phosphate (R02740, EC 5.3.1.9). Catalysed by glucose-6-phosphate isomerase: HMPREF0946_01935.
  alpha-D-Glucose 6-phosphate <=> D-Fructose 6-phosphate (R13199, EC 5.3.1.9). Catalysed by glucose-6-phosphate isomerase: HMPREF0946_01935.
  D-Glucose 1-phosphate <=> D-Glucose 6-phosphate (R08639, EC 5.4.2.2). Catalysed by phosphoglucomutase: HMPREF0946_00100.
  D-Glucose 6-phosphate <=> D-Glucose. ATP + D-Glucose <=> ADP + D-Glucose 6-phosphate (R00299, EC 2.7.1.2). Catalysed by glucokinase: HMPREF0946_00610.
  D-Glucose 6-phosphate <=> D-Fructose 6-phosphate (R00771, EC 5.3.1.9). Catalysed by glucose-6-phosphate isomerase: HMPREF0946_01935.
  Starch <=> D-Glucose 1-phosphate. Starch + Orthophosphate <=> Amylose + D-Glucose 1-phosphate (R02111, EC 2.4.1.1). Catalysed by glycogen phosphorylase: HMPREF0946_00332; 4-alpha-glucanotransferase: HMPREF0946_00333.
  L-Threonine <=> Glycine. L-Threonine <=> Glycine + Acetaldehyde (R00751, EC 4.1.2.48). Catalysed by threonine aldolase: HMPREF0946_00295.
  L-Threonine <=> 2-Oxobutanoate. L-Threonine <=> 2-Oxobutanoate + Ammonia (R00996, EC 4.3.1.19). Catalysed by threonine dehydratase: HMPREF0946_01415.
  Penicillin <=> Penicilloic acid. Penicillin + H2O <=> Penicilloic acid (R06363, EC 3.5.2.6). Catalysed by beta-lactamase class A: HMPREF0946_01736.
  Aminofructose 6-phosphate <=> Iminoerythrose 4-phosphate. Aminofructose 6-phosphate + D-Ribose 5-phosphate <=> Iminoerythrose 4-phosphate + Sedoheptulose 7-phosphate (R06590, EC 2.2.1.1). Catalysed by transketolase: HMPREF0946_01021, HMPREF0946_01022.
  AMP <=> ADP. ATP + AMP <=> 2 ADP (R00127, EC 2.7.4.3). Catalysed by adenylate kinase: HMPREF0946_00759.
  IMP <=> 1-(5'-Phosphoribosyl)-5-formamido-4-imidazolecarboxamide. IMP + H2O <=> 1-(5'-Phosphoribosyl)-5-formamido-4-imidazolecarboxamide (R01127, EC 3.5.4.10). Catalysed by phosphoribosylaminoimidazolecarboxamide formyltransferase / IMP cyclohydrolase: HMPREF0946_00449.
  IMP <=> Xanthosine 5'-phosphate. IMP + NAD+ + H2O <=> Xanthosine 5'-phosphate + NADH + H+ (R01130, EC 1.1.1.205). Catalysed by IMP dehydrogenase: HMPREF0946_00689.
  Xanthosine 5'-phosphate <=> Xanthine. Xanthosine 5'-phosphate + Diphosphate <=> Xanthine + 5-Phospho-alpha-D-ribose 1-diphosphate (R02142, EC 2.4.2.8). Catalysed by hypoxanthine phosphoribosyltransferase: HMPREF0946_01024.
  Xanthosine <=> Xanthine. Xanthosine + Orthophosphate <=> Xanthine + alpha-D-Ribose 1-phosphate (R02297, EC 2.4.2.1). Catalysed by purine-nucleoside phosphorylase: HMPREF0946_00002.
  L-Asparagine <=> L-Aspartate. ATP + L-Aspartate + Ammonia <=> AMP + Diphosphate + L-Asparagine (R00483, EC 6.3.1.1). Catalysed by aspartate--ammonia ligase: HMPREF0946_00261.
  L-Asparagine <=> L-Aspartate. L-Asparagine + H2O <=> L-Aspartate + Ammonia (R00485, EC 3.5.1.1). Catalysed by L-asparaginase: HMPREF0946_00236.
  (S)-Lactate <=> Pyruvate. (S)-Lactate + NAD+ <=> Pyruvate + NADH + H+ (R00703, EC 1.1.1.27). Catalysed by L-lactate dehydrogenase: HMPREF0946_00615.
  5-Phosphoribosylamine <=> 5-Phospho-alpha-D-ribose 1-diphosphate. 5-Phosphoribosylamine + Diphosphate + L-Glutamate <=> L-Glutamine + 5-Phospho-alpha-D-ribose 1-diphosphate + H2O (R01072, EC 2.4.2.14). Catalysed by amidophosphoribosyltransferase: HMPREF0946_00453.
  Butanoyl-CoA <=> Crotonoyl-CoA. Butanoyl-CoA + FAD <=> FADH2 + Crotonoyl-CoA (R01175, EC 1.3.8.1). Catalysed by butyryl-CoA dehydrogenase: HMPREF0946_00268.
  alpha-D-Glucose <=> beta-D-Glucose (R01602, EC 5.1.3.3). Catalysed by aldose 1-epimerase: HMPREF0946_01302.
  beta-D-Glucose <=> beta-D-Glucose 6-phosphate. ATP + beta-D-Glucose <=> ADP + beta-D-Glucose 6-phosphate (R01600, EC 2.7.1.2). Catalysed by glucokinase: HMPREF0946_00610.
  Apo-[acyl-carrier protein] <=> Acyl-carrier protein. CoA + Apo-[acyl-carrier protein] <=> Adenosine 3',5'-bisphosphate + Acyl-carrier protein (R01625, EC 2.7.8.7). Catalysed by holo-[acyl-carrier protein] synthase: HMPREF0946_01986.
  alpha-D-Glucose <=> alpha-D-Glucose 6-phosphate. ATP + alpha-D-Glucose <=> ADP + alpha-D-Glucose 6-phosphate (R01786, EC 2.7.1.2). Catalysed by glucokinase: HMPREF0946_00610.
  (S)-3-Hydroxybutanoyl-CoA <=> Crotonoyl-CoA. (S)-3-Hydroxybutanoyl-CoA <=> Crotonoyl-CoA + H2O (R03026, EC 4.2.1.150). Catalysed by short-chain-enoyl-CoA hydratase: HMPREF0946_00482.
  (S)-2-Methylbutanoyl-CoA <=> 2-Methylbut-2-enoyl-CoA. (S)-2-Methylbutanoyl-CoA + Acceptor <=> 2-Methylbut-2-enoyl-CoA + Reduced acceptor (R03172, EC 1.3.8.1). Catalysed by butyryl-CoA dehydrogenase: HMPREF0946_00268.
  5-Phosphoribosylamine <=> 5'-Phosphoribosylglycinamide. ATP + 5-Phosphoribosylamine + Glycine <=> ADP + Orthophosphate + 5'-Phosphoribosylglycinamide (R04144, EC 6.3.4.13). Catalysed by phosphoribosylamine---glycine ligase: HMPREF0946_00448.
  5'-Phosphoribosylglycinamide <=> 5'-Phosphoribosyl-N-formylglycinamide. 10-Formyltetrahydrofolate + 5'-Phosphoribosylglycinamide <=> Tetrahydrofolate + 5'-Phosphoribosyl-N-formylglycinamide (R04325, EC 2.1.2.2). Catalysed by phosphoribosylglycinamide formyltransferase 1: HMPREF0946_00451.
  5'-Phosphoribosyl-N-formylglycinamide <=> 2-(Formamido)-N1-(5'-phosphoribosyl)acetamidine. ATP + 5'-Phosphoribosyl-N-formylglycinamide + L-Glutamine + H2O <=> ADP + Orthophosphate + 2-(Formamido)-N1-(5'-phosphoribosyl)acetamidine + L-Glutamate (R04463, EC 6.3.5.3). Catalysed by phosphoribosylformylglycinamidine synthase: HMPREF0946_00456.
  2-(Formamido)-N1-(5'-phosphoribosyl)acetamidine <=> Aminoimidazole ribotide. ATP + 2-(Formamido)-N1-(5'-phosphoribosyl)acetamidine <=> ADP + Orthophosphate + Aminoimidazole ribotide (R04208, EC 6.3.3.1). Catalysed by phosphoribosylformylglycinamidine cyclo-ligase: HMPREF0946_00452.
  5-Carboxyamino-1-(5-phospho-D-ribosyl)imidazole <=> 1-(5-Phospho-D-ribosyl)-5-amino-4-imidazolecarboxylate (R07405, EC 5.4.99.18). Catalysed by 5-(carboxyamino)imidazole ribonucleotide mutase: HMPREF0946_00455.
  1-(5-Phospho-D-ribosyl)-5-amino-4-imidazolecarboxylate <=> 1-(5'-Phosphoribosyl)-5-amino-4-(N-succinocarboxamide)-imidazole. ATP + 1-(5-Phospho-D-ribosyl)-5-amino-4-imidazolecarboxylate + L-Aspartate <=> ADP + Orthophosphate + 1-(5'-Phosphoribosyl)-5-amino-4-(N-succinocarboxamide)-imidazole (R04591, EC 6.3.2.6). Catalysed by phosphoribosylaminoimidazole-succinocarboxamide synthase: HMPREF0946_00454.
  1-(5'-Phosphoribosyl)-5-amino-4-(N-succinocarboxamide)-imidazole <=> 1-(5'-Phosphoribosyl)-5-amino-4-imidazolecarboxamide. 1-(5'-Phosphoribosyl)-5-amino-4-(N-succinocarboxamide)-imidazole <=> Fumarate + 1-(5'-Phosphoribosyl)-5-amino-4-imidazolecarboxamide (R04559, EC 4.3.2.2). Catalysed by adenylosuccinate lyase: HMPREF0946_00872.
  1-(5'-Phosphoribosyl)-5-amino-4-imidazolecarboxamide <=> 1-(5'-Phosphoribosyl)-5-formamido-4-imidazolecarboxamide. 10-Formyltetrahydrofolate + 1-(5'-Phosphoribosyl)-5-amino-4-imidazolecarboxamide <=> Tetrahydrofolate + 1-(5'-Phosphoribosyl)-5-formamido-4-imidazolecarboxamide (R04560, EC 2.1.2.3). Catalysed by phosphoribosylaminoimidazolecarboxamide formyltransferase / IMP cyclohydrolase: HMPREF0946_00449.
  2-Octaprenyl-6-methoxy-1,4-benzoquinone <=> 2-Octaprenyl-3-methyl-6-methoxy-1,4-benzoquinone. 2-Octaprenyl-6-methoxy-1,4-benzoquinone + S-Adenosyl-L-methionine <=> 2-Octaprenyl-3-methyl-6-methoxy-1,4-benzoquinone + S-Adenosyl-L-homocysteine (R04990). Catalysed by demethylmenaquinone methyltransferase / 2-methoxy-6-polyprenyl-1,4-benzoquinol methylase: HMPREF0946_01225.
  UDP-glucose <=> D-Glucose 1-phosphate. UTP + D-Glucose 1-phosphate <=> Diphosphate + UDP-glucose (R00289, EC 2.7.7.9). Catalysed by UTP--glucose-1-phosphate uridylyltransferase: HMPREF0946_00719.

[Other genes on the map]
  HMPREF0946_00278: pyruvate, phosphate dikinase [K01006; EC 2.7.9.1]
  HMPREF0946_01538: phosphate acyltransferase [K03621; EC 2.3.1.274]
